Pyruvate metabolism in Aeromonas hydrophila SNUFPC A8
Subsystem of AGORA2 Aeromonas hydrophila SNUFPC A8, a genome-scale metabolic model of Aeromonas hydrophila SNUFPC A8, version 2.01. It holds 25 reactions and 65 genes.

1. aldehyde dehydrogenase (aminoacetaldehyde, nad[c]) (AACGLYDH), EC 1.2.1.3
   Aminoacetaldehyde + Water + Nicotinamide adenine dinucleotide ⇌ Glycine + 2 proton + Nicotinamide adenine dinucleotide - reduced  (cytosol)
   Genes: AH8_RS0103800 or AH8_RS0114420 or WP_026080154.1 or AH8_RS0118080 or WP_016349065.1
   MetaNetX MNXR27865

2. Acyl-CoA hydrolase (ACOAH)
   Acyl coenzyme A + Water ⇌ R total + Coenzyme A + 2 proton  (cytosol)
   Genes: AH8_RS0113430

3. (R)-Acetoin racemase (ACTNR)
   (R)-Acetoin ⇌ (S)-Acetoin  (cytosol)
   Genes: AH8_RS0108205 or WP_017409199.1

4. 2-Oxogluterate synthase (AKGS), EC 1.2.4.2, 1.8.1.4, 2.3.1.61
   Carbon dioxide + Nicotinamide adenine dinucleotide - reduced + Succinyl-CoA → 2-Oxoglutarate + Coenzyme A + Nicotinamide adenine dinucleotide  (cytosol)
   Genes: AH8_RS0111250 or AH8_RS0111245 or WP_026080291.1
   MetaNetX MNXR595

5. alcohol dehydrogenase (glycerol) (ALCD19), EC 1.1.1.1
   D-Glyceraldehyde + proton + Nicotinamide adenine dinucleotide - reduced ⇌ Glycerol + Nicotinamide adenine dinucleotide  (cytosol)
   Genes: (AH8_RS0114180 or AH8_RS0114405 or WP_017410689.1 or WP_017408699.1 or AH8_RS0104770 or WP_017410006.1 or WP_017410041.1 or AH8_RS0100730 or WP_026080144.1) or (WP_026080327.1 or WP_026080201.1)
   MetaNetX MNXR68334

6. Alcohol Dehydrogenase (L-Lactaldehyde) (ALCD22_L), EC 1.1.1.21, 1.1.1.6
   (S)-lactaldehyde + Nicotinamide adenine dinucleotide → proton + methylglyoxal + Nicotinamide adenine dinucleotide - reduced  (cytosol)
   Genes: WP_026080327.1 or WP_026080201.1
   KEGG R10715; MetaNetX MNXR95715

7. Lactoylglutathione Lyase (LGTHL), EC 4.4.1.5
   Reduced glutathione + methylglyoxal → (R)-S-lactoylglutathionate(1-)  (cytosol)
   Genes: AH8_RS0100610 or AH8_RS0101005 or WP_016351107.1 or WP_017408122.1
   Rhea 19072; KEGG R02530; MetaNetX MNXR100355

8. Hydroxyacylglutathione Hydrolase (GLYOX), EC 3.1.2.6
   Water + (R)-S-lactoylglutathionate(1-) → Reduced glutathione + proton + D-lactate  (cytosol)
   Genes: WP_017409839.1 or AH8_RS0112960
   Rhea 25248; KEGG R01736; MetaNetX MNXR100353

9. D-Lactate dehydrogenase irreversible (D_LACD), EC 1.1.2.4, 1.1.2.5
   2 Ferricytochrome c + D-lactate → 2 Ferrocytochrome C + 2 proton + Pyruvate  (cytosol)
   Genes: AH8_RS0112030
   MetaNetX MNXR68632

10. 2-aceto-2-hydroxybutanoate synthase (ACHBS), EC 2.2.1.6
   2-Oxobutanoate + proton + Pyruvate → (S)-2-Aceto-2-hydroxybutanoate + Carbon dioxide  (cytosol)
   Genes: WP_017408631.1 or WP_017409087.1 or WP_017409692.1
   MetaNetX MNXR76182

11. D-Lactate Dehydrogenase (LDH_D), EC 1.1.1.28
   D-lactate + Nicotinamide adenine dinucleotide ⇌ proton + Nicotinamide adenine dinucleotide - reduced + Pyruvate  (cytosol)
   Genes: AH8_RS0112030 or AH8_RS0112030
   Rhea 16372; KEGG R00704; MetaNetX MNXR101037

12. pyruvate formate lyase (PFL), EC 2.3.1.54
   Coenzyme A + Pyruvate → Acetyl-CoA + Formate  (cytosol)
   Genes: (AH8_RS0116910 or AH8_RS0103230 or AH8_RS0111180 or AH8_RS0107980) or (AH8_RS0115940 or AH8_RS0116915 or AH8_RS0103235)
   MetaNetX MNXR4175

13. acetaldehyde dehydrogenase (acetylating) (ACALD), EC 1.2.1.10
   Acetaldehyde + Coenzyme A + Nicotinamide adenine dinucleotide ⇌ Acetyl-CoA + proton + Nicotinamide adenine dinucleotide - reduced  (cytosol)
   Genes: WP_017408467.1 or (AH8_RS23575 or AH8_RS0100730)
   MetaNetX MNXR353

14. Acetyl-CoA:carbon-dioxide ligase (ADP-forming) (ACCOACL), EC 6.4.1.2
   Acetyl-CoA + Carboxybiotin-carboxyl-carrier protein → Holocarboxylase (biotin covalent bound to Lys residue of apoC) + Malonyl-CoA  (cytosol)
   Genes: AH8_RS0100125 and AH8_RS0104060
   MetaNetX MNXR48676

15. Pyruvate-flavodoxin oxidoreductase (EC 1.2.7.-) (POR4), EC 1.2.7.1
   Acetyl-CoA + Carbon dioxide + Reduced ferredoxin ⇌ Coenzyme A + Oxidized ferredoxin + proton + Pyruvate  (cytosol)
   Genes: AH8_RS0114355 or AH8_RS0108150
   MetaNetX MNXR84837

16. phosphotransacetylase (PTAr), EC 2.3.1.8
   Acetyl-CoA + hydrogenphosphate ⇌ Acetyl phosphate + Coenzyme A  (cytosol)
   Genes: AH8_RS0116055 or WP_017410280.1
   MetaNetX MNXR4502

17. acetate kinase (ACKr), EC 2.7.2.1
   Acetate + ATP ⇌ Acetyl phosphate + ADP  (cytosol)
   Genes: AH8_RS0121830 or WP_011704831.1 or AH8_RS0116060 or WP_017411089.1
   MetaNetX MNXR390

18. acylphosphatase (2) (ACYP_2), EC 3.6.1.7
   Acetyl phosphate + Water → Acetate + proton + hydrogenphosphate  (cytosol)
   Genes: AH8_RS0102785
   MetaNetX MNXR461

19. Pyrophosphate:acetate phosphotransferase (PPIACPT)
   Acetate + Diphosphate → Acetyl phosphate + hydrogenphosphate  (cytosol)
   Genes: WP_011707754.1 or AH8_RS0112295 or WP_017408347.1
   MetaNetX MNXR8294

20. D-lactate dehydrogenase (LDH_D2), EC 1.1.2.4
   D-lactate + Ubiquinone-8 → Pyruvate + Ubiquinol-8  (cytosol)
   Genes: AH8_RS0112030
   MetaNetX MNXR69308

21. Dihydroxyacetone phosphotransferase (DHAPT), EC 2.7.1.121
   glycerone + Phosphoenolpyruvate → Dihydroxyacetone phosphate + Pyruvate  (cytosol)
   Genes: AH8_RS0119635 or AH8_RS0119635 or AH8_RS0119635 or AH8_RS0119630 or AH8_RS0119635 or AH8_RS0119625
   MetaNetX MNXR1539

22. Methylglyoxal Synthase (MGSA), EC 4.2.3.3
   Dihydroxyacetone phosphate → methylglyoxal + hydrogenphosphate  (cytosol)
   Genes: AH8_RS0110155 or WP_010635987.1
   Rhea 17940; KEGG R01016; MetaNetX MNXR101551

23. S lactate acetaldehyde lyase formate forming (LACL)
   L-lactate → Acetaldehyde + Formate  (cytosol)
   Genes: AH8_RS0122825 or AH8_RS0116420

24. Malic Enzyme (NADP) (ME2), EC 1.1.1.40
   L-malate + Nicotinamide adenine dinucleotide phosphate → Carbon dioxide + Nicotinamide adenine dinucleotide phosphate - reduced + Pyruvate  (cytosol)
   Genes: AH8_RS0111830
   Rhea 18256; KEGG R00216; MetaNetX MNXR101443

25. phosphoenolpyruvate carboxylase (PPC), EC 4.1.1.31
   Carbon dioxide + Water + Phosphoenolpyruvate → proton + Oxaloacetate + hydrogenphosphate  (cytosol)
   Genes: AH8_RS0106540 or WP_017408960.1